Coproplasma_avistercoris_corn_gapFilled_adapted (ParkinsonLab/Chicken_microbiome): L-valine degradation III (oxidative Stickland reaction)
Organism: an organism or community that the file does not name
3 reactions and 1 gene.

- 2-Oxoglutarate + L-Leucine <-> L-Glutamate + 4MOP in the cytosol. L-Leucine:2-oxoglutarate aminotransferase (EC 2.6.1.42), encoded by k141_270_3933_2932.
- 2-Oxoglutarate + L-Valine <-> L-Glutamate + 3-Methyl-2-oxobutanoate in the cytosol. L-Valine:2-oxoglutarate aminotransferase (EC 2.6.1.42), encoded by k141_270_3933_2932.
- 2-Oxoglutarate + L-Isoleucine <-> L-Glutamate + 3MOP in the cytosol. L-Isoleucine:2-oxoglutarate aminotransferase (EC 2.6.1.42), encoded by k141_270_3933_2932.